A KEGG organism pathway
Organism: Dyella sp. M7H15-1 (Prokaryotes > Bacteria > other Gammaproteobacteria > Dyella)
Derived from the reference map by orthology, which does not show that the pathway is active here.

Reaction sequence 1:
1) L-Aspartate => 4-Phospho-L-aspartate. ATP + L-Aspartate <=> ADP + 4-Phospho-L-aspartate (R00480, EC 2.7.2.4). Catalysed by bifunctional diaminopimelate decarboxylase / aspartate kinase: EO087_15585.
2) 4-Phospho-L-aspartate => L-Aspartate 4-semialdehyde. L-Aspartate 4-semialdehyde + Orthophosphate + NADP+ <=> 4-Phospho-L-aspartate + NADPH + H+ (R02291, EC 1.2.1.11). Catalysed by aspartate-semialdehyde dehydrogenase: EO087_05265.
3) L-Aspartate 4-semialdehyde <=> L-Homoserine. L-Homoserine + NAD+ <=> L-Aspartate 4-semialdehyde + NADH + H+ (R01773, EC 1.1.1.3). Catalysed by homoserine dehydrogenase: EO087_14180. Alternatively: L-Homoserine + NADP+ <=> L-Aspartate 4-semialdehyde + NADPH + H+ (R01775, EC 1.1.1.3). Catalysed by homoserine dehydrogenase: EO087_14180.
4) L-Homoserine => O-Phospho-L-homoserine. ATP + L-Homoserine <=> ADP + O-Phospho-L-homoserine (R01771, EC 2.7.1.39). Catalysed by homoserine kinase: EO087_10780.
5) O-Phospho-L-homoserine => L-Threonine. O-Phospho-L-homoserine + H2O <=> L-Threonine + Orthophosphate (R01466, EC 4.2.3.1). Catalysed by threonine synthase: EO087_10785.

Reaction sequence 2:
1) Choline => Betaine aldehyde. Choline + Acceptor <=> Betaine aldehyde + Reduced acceptor (R01025, EC 1.1.99.1). Catalysed by choline dehydrogenase: betA (EO087_04050).
2) Betaine aldehyde => Betaine. Betaine aldehyde + NAD+ + H2O <=> Betaine + NADH + 2 H+ (R02565, EC 1.2.1.8). Catalysed by betaine-aldehyde dehydrogenase: betB (EO087_04055). Alternatively: Betaine aldehyde + NADP+ + H2O <=> Betaine + NADPH + 2 H+ (R02566, EC 1.2.1.8). Catalysed by betaine-aldehyde dehydrogenase: betB.

Reaction sequence 3:
1) Glycine + Lipoylprotein <=> [Protein]-S8-aminomethyldihydrolipoyllysine + CO2 (R03425, EC 1.4.4.2). Catalysed by glycine cleavage system P protein (glycine dehydrogenase): gcvP (EO087_01555).
2) [Protein]-S8-aminomethyldihydrolipoyllysine + Tetrahydrofolate <=> Dihydrolipoylprotein + 5,10-Methylenetetrahydrofolate + Ammonia (R04125, EC 2.1.2.10). Catalysed by glycine cleavage system T protein (aminomethyltransferase): gcvT (EO087_08665).
3) Dihydrolipoylprotein => Lipoylprotein. Dihydrolipoylprotein + NAD+ <=> Lipoylprotein + NADH + H+ (R03815, EC 1.8.1.4). Catalysed by dihydrolipoyl dehydrogenase: lpdA (EO087_07465), lpdA (EO087_12720).
4) From the substrate of step 2: Glycine + Tetrahydrofolate => Ammonia + 5,10-Methylenetetrahydrofolate. Glycine + Tetrahydrofolate + NAD+ <=> 5,10-Methylenetetrahydrofolate + Ammonia + CO2 + NADH + H+ (R01221, EC 1.4.1.27). Catalysed by glycine cleavage system P protein (glycine dehydrogenase): gcvP; dihydrolipoyl dehydrogenase: lpdA; glycine cleavage system T protein (aminomethyltransferase): gcvT; glycine cleavage system H protein: gcvH (EO087_08660).

Reaction sequence 4:
1) L-Serine + L-Homocysteine => L-Cystathionine. L-Serine + L-Homocysteine <=> L-Cystathionine + H2O (R01290, EC 4.2.1.22). Catalysed by cystathionine beta-synthase: EO087_08555.
2) L-Cystathionine <=> L-Cysteine. L-Cystathionine + H2O <=> L-Cysteine + Ammonia + 2-Oxobutanoate (R01001, EC 4.4.1.1). Catalysed by cystathionine gamma-lyase: EO087_14105.

Reaction sequence 5 (genes listed for only part of it):
1) 3-Phospho-D-glycerate <=> 3-Phosphonooxypyruvate. 3-Phospho-D-glycerate + NAD+ <=> 3-Phosphonooxypyruvate + NADH + H+ (R01513, EC 1.1.1.95). Catalysed by D-3-phosphoglycerate dehydrogenase / 2-oxoglutarate reductase: EO087_08105.
2) 3-Phosphonooxypyruvate <=> O-Phospho-L-serine. O-Phospho-L-serine + 2-Oxoglutarate <=> 3-Phosphonooxypyruvate + L-Glutamate (R04173, EC 2.6.1.52). Catalysed by phosphoserine aminotransferase: serC (EO087_05960).
3) O-Phospho-L-serine => L-Serine. Reaction R00582. No gene is listed for this step.

Further reactions:
* Glycine <=> L-Serine. 5,10-Methylenetetrahydrofolate + Glycine + H2O <=> Tetrahydrofolate + L-Serine (R00945, EC 2.1.2.1). Catalysed by glycine hydroxymethyltransferase: EO087_07440.
* L-Serine => Pyruvate. L-Serine <=> Pyruvate + Ammonia (R00220, EC 4.3.1.17, 4.3.1.19). Catalysed by L-serine dehydratase: EO087_09955; threonine dehydratase: EO087_09250.
* L-Threonine <=> Glycine. L-Threonine <=> Glycine + Acetaldehyde (R00751, EC 4.1.2.48). Catalysed by threonine aldolase: EO087_06890.
* Glycine <=> L-2-Amino-3-oxobutanoic acid. Acetyl-CoA + Glycine <=> CoA + L-2-Amino-3-oxobutanoic acid (R00371, EC 2.3.1.29). Catalysed by glycine C-acetyltransferase: kbl (EO087_02870).
* Glycine <=> L-Allothreonine. L-Allothreonine <=> Glycine + Acetaldehyde (R06171, EC 4.1.2.48). Catalysed by threonine aldolase: EO087_06890.
* L-Threonine => 2-Oxobutanoate. L-Threonine <=> 2-Oxobutanoate + Ammonia (R00996, EC 4.3.1.19). Catalysed by threonine dehydratase: EO087_09250.
* L-Threonine => L-2-Amino-3-oxobutanoic acid. L-Threonine + NAD+ <=> L-2-Amino-3-oxobutanoic acid + NADH + H+ (R01465, EC 1.1.1.103). Catalysed by threonine 3-dehydrogenase: EO087_04960.
* L-Serine => L-Cysteine. L-Serine + Hydrogen sulfide <=> L-Cysteine + H2O (R00891, EC 4.2.1.22). Catalysed by cystathionine beta-synthase: EO087_08555.
* L-Serine => Phosphatidylserine. CDP-diacylglycerol + L-Serine <=> CMP + Phosphatidylserine (R01800, EC 2.7.8.8). Catalysed by CDP-diacylglycerol---serine O-phosphatidyltransferase: pssA (EO087_07240).
* L-Serine => L-Tryptophan. L-Serine + Indoleglycerol phosphate <=> L-Tryptophan + D-Glyceraldehyde 3-phosphate + H2O (R02722, EC 4.2.1.20). Catalysed by tryptophan synthase alpha chain: EO087_05235; tryptophan synthase beta chain: trpB (EO087_05240).
* D-Glycerate => 3-Phospho-D-glycerate. ATP + D-Glycerate <=> ADP + 3-Phospho-D-glycerate (R01514, EC 2.7.1.31). Catalysed by D-glycerate 3-kinase: EO087_15735.
* 2-Phospho-D-glycerate <=> 3-Phospho-D-glycerate (R01518, EC 5.4.2.11). Catalysed by 2,3-bisphosphoglycerate-dependent phosphoglycerate mutase: EO087_10915.

Name of this pathway: Glycine, serine and threonine metabolism - Dyella sp. M7H15-1
KEGG pathway dye00260
Class: Metabolism > Amino acid metabolism

Modules complete in this genome:
* Cysteine biosynthesis, homocysteine + serine => cysteine (M00338)
* Threonine biosynthesis, aspartate => homoserine => threonine (M00018)
* Betaine biosynthesis, choline => betaine (M00555)
* Glycine cleavage system (M00621)
